One subsystem of Lactobacillus backii strain VTT E-123217 (Tjmoutinho/Lactobacillus), a genome-scale metabolic model of Loigolactobacillus backii: 45 reactions and 42 genes.
The model file names no subsystems; reactions are grouped by the subsystem or pathway that their identifiers have in BiGG, VMH, KEGG or MetaCyc, so a group may be only a fragment of its pathway.

- H2O + ATP → ADP + Phosphate + H+ in the cytosol. ATP phosphohydrolase (protein-secreting) (EC 3.6.1.15, 3.6.1.3, 3.6.1.5), encoded by 375175__SBML_DOTTSBML_DOT__peg_._2580 or 375175__SBML_DOTTSBML_DOT__peg_._837.
- H2O + Guanosine 3',5'-bis(diphosphate) → PPi + GDP in the cytosol. guanosine-3',5'-bis(diphosphate) 3'-diphosphohydrolase (EC 3.1.7.2), encoded by 375175__SBML_DOTTSBML_DOT__peg_._1713.
- ATP + AMP + H+ ⇌ 2 ADP in the cytosol. ATP:AMP phosphotransferase (EC 2.7.4.3), encoded by 375175__SBML_DOTTSBML_DOT__peg_._991.
- GTP + trdrd → H2O + dGTP + trdox in the cytosol. 2'-Deoxyguanosine 5'-triphosphate:oxydized-thioredoxin 2'-oxidoreductase (EC 1.17.4.2), encoded by 375175__SBML_DOTTSBML_DOT__peg_._413.
- ATP + Deoxyguanosine ⇌ ADP + H+ + dGMP in the cytosol. ATP:deoxyguanosine 5'-phosphotransferase (EC 2.7.1.113), encoded by ((375175__SBML_DOTTSBML_DOT__peg_._1982 or 375175__SBML_DOTTSBML_DOT__peg_._955) and (375175__SBML_DOTTSBML_DOT__peg_._1982 or 375175__SBML_DOTTSBML_DOT__peg_._955)) or (375175__SBML_DOTTSBML_DOT__peg_._1982 or 375175__SBML_DOTTSBML_DOT__peg_._955).
- ATP + H+ + dGMP ⇌ ADP + dGDP in the cytosol. ATP:(d)GMP phosphotransferase (EC 2.7.4.12, 2.7.4.8), encoded by 375175__SBML_DOTTSBML_DOT__peg_._1436 or 375175__SBML_DOTTSBML_DOT__peg_._1436.
- H2O + Adenosine ⇌ D-Ribose + Adenine in the cytosol. Adenosine ribohydrolase (EC 3.2.2.1, 3.2.2.7, 3.2.2.8), encoded by 375175__SBML_DOTTSBML_DOT__peg_._1298 or 375175__SBML_DOTTSBML_DOT__peg_._507.
- H2O + Xanthosine ⇌ D-Ribose + XAN in the cytosol. Xanthosine ribohydrolase (EC 3.2.2.1, 3.2.2.8), encoded by 375175__SBML_DOTTSBML_DOT__peg_._1298 or 375175__SBML_DOTTSBML_DOT__peg_._507.
- H2O + Inosine ⇌ D-Ribose + HYXN in the cytosol. Inosine ribohydrolase (EC 3.2.2.1, 3.2.2.2, 3.2.2.8), encoded by 375175__SBML_DOTTSBML_DOT__peg_._1298 or 375175__SBML_DOTTSBML_DOT__peg_._507.
- H2O + Guanosine ⇌ D-Ribose + Guanine in the cytosol. Guanosine ribohydrolase (EC 3.2.2.1, 3.2.2.8), encoded by 375175__SBML_DOTTSBML_DOT__peg_._1298 or 375175__SBML_DOTTSBML_DOT__peg_._507.
- PRPP + Guanine → PPi + H+ + GMP in the cytosol. GMP:diphosphate 5-phospho-alpha-D-ribosyltransferase (EC 2.4.2.22, 2.4.2.7, 2.4.2.8), encoded by 375175__SBML_DOTTSBML_DOT__peg_._2269.
- NADPH + 2 H+ + GMP → NADP + NH3 + IMP in the cytosol. inosine-5'-phosphate:NADP+ oxidoreductase (aminating) (EC 1.6.6.8, 1.7.1.7), encoded by 375175__SBML_DOTTSBML_DOT__peg_._2155.
- GTP + L-Aspartate + IMP → Phosphate + GDP + 2 H+ + Adenylosuccinate in the cytosol. IMP:L-aspartate ligase (GDP-forming) (EC 6.3.4.4), encoded by 375175__SBML_DOTTSBML_DOT__peg_._375.
- Adenylosuccinate ⇌ AMP + Fumarate in the cytosol. N6-(1,2-dicarboxyethyl)AMP AMP-lyase (fumarate-forming) (EC 4.3.2.2), encoded by 375175__SBML_DOTTSBML_DOT__peg_._2214 or 375175__SBML_DOTTSBML_DOT__peg_._2214.
- SAICAR ⇌ H+ + Fumarate + AICAR in the cytosol. 1-(5'-Phosphoribosyl)-5-amino-4-(N-succinocarboxamide)-imidazole AMP-lyase (EC 4.3.2.2), encoded by 375175__SBML_DOTTSBML_DOT__peg_._2214 or 375175__SBML_DOTTSBML_DOT__peg_._2214.
- 10-Formyltetrahydrofolate + AICAR ⇌ Tetrahydrofolate + FAICAR in the cytosol. 10-Formyltetrahydrofolate:5'-phosphoribosyl-5-amino-4-imidazolecarboxamide formyltransferase (EC 2.1.2.3), encoded by 375175__SBML_DOTTSBML_DOT__peg_._272 and 375175__SBML_DOTTSBML_DOT__peg_._272.
- 10-Formyltetrahydrofolate + GAR ⇌ H+ + Tetrahydrofolate + N-Formyl-GAR in the cytosol. 10-Formyltetrahydrofolate:5'-phosphoribosylglycinamide formyltransferase (EC 2.1.2.2), encoded by 375175__SBML_DOTTSBML_DOT__peg_._273 or 375175__SBML_DOTTSBML_DOT__peg_._273.
- H2O + ATP + L-Glutamine + N-Formyl-GAR → ADP + Phosphate + L-Glutamate + H+ + 5'-Phosphoribosylformylglycinamidine in the cytosol. 5'-Phosphoribosylformylglycinamide:L-glutamine amido-ligase (ADP-forming) (EC 6.3.5.3), encoded by 375175__SBML_DOTTSBML_DOT__peg_._276 and 375175__SBML_DOTTSBML_DOT__peg_._277 and 375175__SBML_DOTTSBML_DOT__peg_._278.
- ATP + 5'-Phosphoribosylformylglycinamidine ⇌ ADP + Phosphate + H+ + AIR in the cytosol. 2-(Formamido)-N1-(5-phosphoribosyl)acetamidine cyclo-ligase (ADP-forming) (EC 6.3.3.1), encoded by 375175__SBML_DOTTSBML_DOT__peg_._274 or 375175__SBML_DOTTSBML_DOT__peg_._274.
- H2O + IMP ⇌ FAICAR in the cytosol. IMP 1,2-hydrolase (decyclizing) (EC 2.1.2.3, 3.5.4.10), encoded by 375175__SBML_DOTTSBML_DOT__peg_._272 and 375175__SBML_DOTTSBML_DOT__peg_._272.
- H2O + NAD + IMP ⇌ NADH + H+ + XMP in the cytosol. IMP:NAD+ oxidoreductase (EC 1.1.1.205), encoded by 375175__SBML_DOTTSBML_DOT__peg_._158.
- ATP + H+ + GMP ⇌ ADP + GDP in the cytosol. ATP:GMP phosphotransferase (EC 2.7.4.8), encoded by 375175__SBML_DOTTSBML_DOT__peg_._1436 or 375175__SBML_DOTTSBML_DOT__peg_._1436.
- PRPP + HYXN → PPi + H+ + IMP in the cytosol. IMP:diphosphate phospho-D-ribosyltransferase (EC 2.4.2.8), encoded by 375175__SBML_DOTTSBML_DOT__peg_._2269.
- PRPP + XAN → PPi + H+ + XMP in the cytosol. XMP:pyrophosphate phosphoribosyltransferase (EC 2.4.2.22, 2.4.2.8), encoded by 375175__SBML_DOTTSBML_DOT__peg_._2269 or 375175__SBML_DOTTSBML_DOT__peg_._2216.
- PRPP + Adenine → PPi + AMP + H+ in the cytosol. AMP:diphosphate phospho-D-ribosyltransferase (EC 2.4.2.7, 2.4.2.8), encoded by 375175__SBML_DOTTSBML_DOT__peg_._1805.
- H2O + L-Glutamine + PRPP → PPi + L-Glutamate + H+ + 5-Phosphoribosylamine in the cytosol. 5-phosphoribosylamine:diphosphate phospho-alpha-D-ribosyltransferase (glutamate-amidating) (EC 2.4.2.14), encoded by 375175__SBML_DOTTSBML_DOT__peg_._275 or 375175__SBML_DOTTSBML_DOT__peg_._2547.
- ATP + Glycine + 5-Phosphoribosylamine → ADP + Phosphate + H+ + GAR in the cytosol. 5-Phospho-D-ribosylamine:glycine ligase (ADP-forming) (EC 6.3.4.13), encoded by 375175__SBML_DOTTSBML_DOT__peg_._271.
- ATP + L-Aspartate + 5'-Phosphoribosyl-4-carboxy-5-aminoimidazole → ADP + Phosphate + H+ + SAICAR in the cytosol. 1-(5-Phosphoribosyl)-5-amino-4-carboxyimidazole:L-aspartate ligase (ADP-forming) (EC 6.3.2.6), encoded by 375175__SBML_DOTTSBML_DOT__peg_._279 or 375175__SBML_DOTTSBML_DOT__peg_._274.
- H2O + ADPribose → AMP + 2 H+ + ribose-5-phosphate in the cytosol. ADPribose ribophosphohydrolase (EC 3.6.1.-, 3.6.1.13, 3.6.1.21), encoded by 375175__SBML_DOTTSBML_DOT__peg_._1863 or 375175__SBML_DOTTSBML_DOT__peg_._681.
- H2O + Ureidoglycine ⇌ NH3 + Ureidoglycolate in the cytosol. Ureidoglycine aminohydrolase (EC 3.5.3.-, 3.5.3.26), encoded by 375175__SBML_DOTTSBML_DOT__peg_._2656 or 375175__SBML_DOTTSBML_DOT__peg_._2658.
- ATP + Deoxyadenosine ⇌ ADP + H+ + dAMP in the cytosol. ATP:deoxyadenosine 5'-phosphotransferase (EC 2.7.1.76), encoded by (375175__SBML_DOTTSBML_DOT__peg_._1982 or 375175__SBML_DOTTSBML_DOT__peg_._955) and (375175__SBML_DOTTSBML_DOT__peg_._1982 or 375175__SBML_DOTTSBML_DOT__peg_._955).
- ATP + H+ + dAMP ⇌ ADP + dADP in the cytosol. ATP:dAMP phosphotransferase (EC 2.7.4.11, 2.7.4.3), encoded by 375175__SBML_DOTTSBML_DOT__peg_._991.
- Phosphate + Urate-3-ribonucleoside ⇌ Urate + Ribose 1-phosphate in the cytosol. urate-3-ribonucleoside:phosphate D-ribosyltransferase (EC 2.4.2.16), encoded by 375175__SBML_DOTTSBML_DOT__peg_._2476.
- ADP + trdrd → H2O + dADP + trdox in the cytosol. 2'-Deoxyadenosine 5'-diphosphate:oxidized-thioredoxin 2'-oxidoreductase (EC 1.17.4.1), encoded by 375175__SBML_DOTTSBML_DOT__peg_._1110 and 375175__SBML_DOTTSBML_DOT__peg_._1111 and 375175__SBML_DOTTSBML_DOT__peg_._728.
- ATP + GTP ⇌ AMP + 2 H+ + Guanosine 5'-triphosphate,3'-diphosphate in the cytosol. ATP:GTP 3'-diphosphotransferase (EC 2.7.6.5), encoded by 375175__SBML_DOTTSBML_DOT__peg_._1713 or (375175__SBML_DOTTSBML_DOT__peg_._2164 or 375175__SBML_DOTTSBML_DOT__peg_._2461).
- ATP → PPi + H+ + cAMP in the cytosol. ATP diphosphate-lyase (cyclizing; 3',5'-cyclic-AMP-forming) (EC 4.6.1.1), encoded by 375175__SBML_DOTTSBML_DOT__peg_._2165 or 375175__SBML_DOTTSBML_DOT__peg_._2165.
- H2O + 2',3'-Cyclic AMP → H+ + 3'-AMP in the cytosol. 2',3'-Cyclic AMP 3'-nucleotidohydrolase (EC 3.1.4.16), encoded by 375175__SBML_DOTTSBML_DOT__peg_._1480.
- H2O + 2',3'-Cyclic GMP → H+ + Gp in the cytosol. 2',3'-Cyclic GMP 3'-nucleotidohydrolase (EC 3.1.4.16), encoded by 375175__SBML_DOTTSBML_DOT__peg_._1480.
- ATP + Adenosine ⇌ ADP + AMP + H+ in the cytosol. ATP:adenosine 5'-phosphotransferase (EC 2.7.1.20, 2.7.1.74), encoded by 375175__SBML_DOTTSBML_DOT__peg_._1353.
- GDP + trdrd → H2O + dGDP + trdox in the cytosol. 2'-Deoxyguanosine 5'-diphosphate:oxidized-thioredoxin 2'-oxidoreductase (EC 1.17.4.1), encoded by 375175__SBML_DOTTSBML_DOT__peg_._1110 and 375175__SBML_DOTTSBML_DOT__peg_._1111 and 375175__SBML_DOTTSBML_DOT__peg_._728.
- ATP + CO2 + NH3 ⇌ ADP + 2 H+ + Carbamoylphosphate in the cytosol. ATP:carbamate phosphotransferase (EC 2.7.2.2), encoded by 375175__SBML_DOTTSBML_DOT__peg_._2657.
- H2O + 5-Hydroxyisourate → H+ + 5-Hydroxy-2-oxo-4-ureido-2,5-dihydro-1H-imidazole-5-carboxylate in the cytosol. 5-Hydroxyisourate amidohydrolase (EC 3.5.2.17), encoded by 375175__SBML_DOTTSBML_DOT__peg_._1591.
- 5-Hydroxy-2-oxo-4-ureido-2,5-dihydro-1H-imidazole-5-carboxylate → CO2 + (R)-Allantoin in the cytosol. rxn04457, no gene assigned.
- ATP + trdrd → H2O + dATP + trdox in the cytosol. 2'-Deoxyadenosine 5'-triphosphate:oxydized-thioredoxin 2'-oxidoreductase (EC 1.17.4.2), encoded by 375175__SBML_DOTTSBML_DOT__peg_._413.
- H2O + 2 H+ + 5-Ureido-4-imidazole carboxylate ⇌ CO2 + NH3 + 5-Amino-4-imidazole carboxylate in the cytosol. rxn03323 (EC 3.5.3.-), encoded by 375175__SBML_DOTTSBML_DOT__peg_._2656 or 375175__SBML_DOTTSBML_DOT__peg_._2658.

Genes: 375175__SBML_DOTTSBML_DOT__peg_._2269, 375175__SBML_DOTTSBML_DOT__peg_._2580, 375175__SBML_DOTTSBML_DOT__peg_._837, 375175__SBML_DOTTSBML_DOT__peg_._2214, 375175__SBML_DOTTSBML_DOT__peg_._1713, 375175__SBML_DOTTSBML_DOT__peg_._2155, 375175__SBML_DOTTSBML_DOT__peg_._991, 375175__SBML_DOTTSBML_DOT__peg_._413, 375175__SBML_DOTTSBML_DOT__peg_._1982, 375175__SBML_DOTTSBML_DOT__peg_._955, 375175__SBML_DOTTSBML_DOT__peg_._1298, 375175__SBML_DOTTSBML_DOT__peg_._507, 375175__SBML_DOTTSBML_DOT__peg_._1805, 375175__SBML_DOTTSBML_DOT__peg_._275, 375175__SBML_DOTTSBML_DOT__peg_._2547, 375175__SBML_DOTTSBML_DOT__peg_._375, 375175__SBML_DOTTSBML_DOT__peg_._1436, 375175__SBML_DOTTSBML_DOT__peg_._279, 375175__SBML_DOTTSBML_DOT__peg_._274, 375175__SBML_DOTTSBML_DOT__peg_._2216, 375175__SBML_DOTTSBML_DOT__peg_._272, 375175__SBML_DOTTSBML_DOT__peg_._1863, 375175__SBML_DOTTSBML_DOT__peg_._681, 375175__SBML_DOTTSBML_DOT__peg_._2656, 375175__SBML_DOTTSBML_DOT__peg_._2658, 375175__SBML_DOTTSBML_DOT__peg_._271, 375175__SBML_DOTTSBML_DOT__peg_._2476, 375175__SBML_DOTTSBML_DOT__peg_._1110, 375175__SBML_DOTTSBML_DOT__peg_._1111, 375175__SBML_DOTTSBML_DOT__peg_._728, 375175__SBML_DOTTSBML_DOT__peg_._2164, 375175__SBML_DOTTSBML_DOT__peg_._2461, 375175__SBML_DOTTSBML_DOT__peg_._2165, 375175__SBML_DOTTSBML_DOT__peg_._1480, 375175__SBML_DOTTSBML_DOT__peg_._158, 375175__SBML_DOTTSBML_DOT__peg_._276, 375175__SBML_DOTTSBML_DOT__peg_._277, 375175__SBML_DOTTSBML_DOT__peg_._278, 375175__SBML_DOTTSBML_DOT__peg_._1353, 375175__SBML_DOTTSBML_DOT__peg_._2657, 375175__SBML_DOTTSBML_DOT__peg_._1591, 375175__SBML_DOTTSBML_DOT__peg_._273

Subsystem: Purine metabolism